Reactions with no subsystem in Listeria monocytogenes serotype 4b (strain CLIP80459) (part 1 of 3)
Subsystem of Path2Models BMID000000141847, a genome-scale metabolic model of Listeria monocytogenes serotype 4b (strain CLIP80459). It holds 441 reactions and 215 genes.

1. O3-acetyl-L-serine:thiosulfate 2-amino-2-carboxyethyltransferase (reducing, L-cysteine-forming), EC 2.5.1.47, 2.5.1.49, 4.2.99.8
   H(+) + thioredoxin + trioxidosulfanidosulfate(1-) + O-acetyl-L-serine zwitterion <=> thioredoxin disulfide + acetate + L-cysteine zwitterion + HSO(3)(-)  (intracellular)
   Genes: Lm4b_00221 or Lm4b_00621
   KEGG R04859

2. citrate oxaloacetate-lyase (forming acetate from the pro-S carboxymethyl group of citrate), EC 4.1.3.6
   citrate <=> acetate + oxaloacetate  (intracellular)
   Genes: Lm4b_01578
   KEGG R00362

3. MNXR62078_i, EC 2.8.3.1
   acetate + propanoyl-CoA <=> acetyl-CoA(4-) + propionate  (intracellular)
   Genes: MetaCyc_GJF9_3249_MONOMER

4. Acetyl-CoA:carbon-dioxide ligase (ADP-forming), EC 6.4.1.2
   acetyl-CoA(4-) + Carboxybiotin-carboxyl-carrier protein <=> malonyl-CoA(5-) + Holo-[carboxylase]  (intracellular)
   Genes: Lm4b_01364 or Lm4b_01365 or Lm4b_01583 or Lm4b_01584
   KEGG R04386

5. biotin-carboxyl-carrier-protein:carbon-dioxide ligase (ADP-forming), EC 6.3.4.14
   ATP + bicarbonate + Holo-[carboxylase] <=> Carboxybiotin-carboxyl-carrier protein + ADP + phosphate  (intracellular)
   Genes: Lm4b_01365 or Lm4b_01364 or Lm4b_01583 or Lm4b_01584
   KEGG R04385

6. pyruvate:NAD+ 2-oxidoreductase (CoA-acetylating), EC 1.2.1.-, 1.2.1.51, 1.2.4.1, 1.8.1.4, 2.3.1.12
   CoA + pyruvate + NAD(+) <=> NADH(2-) + CO(2) + acetyl-CoA(4-)  (intracellular)
   Genes: Lm4b_01072 or Lm4b_01073 or Lm4b_01074 or Lm4b_01075 or Lm4b_01380 or Lm4b_01415 or Lm4b_01934 or MetaCyc_GJF9_1604_MONOMER or MetaCyc_GJF9_1605_MONOMER
   KEGG R00209

7. MNXR24111_i, EC 2.3.1.12
   CoA + a [pyruvate dehydrogenase E2 protein] N6-S-acetyldihydrolipoyl-L-lysine <=> a [pyruvate dehydrogenase E2 protein] N6-dihydrolipoyl-L-lysine + acetyl-CoA(4-)  (intracellular)
   Genes: MetaCyc_GJF9_1604_MONOMER or MetaCyc_GJF9_1605_MONOMER or MetaCyc_GJF9_1606_MONOMER

8. MNXR24110_i, EC 1.8.1.4
   H(+) + NADH(2-) + a [pyruvate dehydrogenase E2 protein] N6-lipoyl-L-lysine <=> a [pyruvate dehydrogenase E2 protein] N6-dihydrolipoyl-L-lysine + NAD(+)  (intracellular)
   Genes: MetaCyc_GJF9_1604_MONOMER or MetaCyc_GJF9_1605_MONOMER or MetaCyc_GJF9_2046_MONOMER

9. 2-Oxoglutarate dehydrogenase complex, EC 1.2.1.52, 1.2.4.2, 1.8.1.4, 2.3.1.61
   CoA + 2-oxoglutarate + NAD(+) <=> NADH(2-) + CO(2) + succinyl-CoA(5-)  (intracellular)
   Genes: Lm4b_01075 or Lm4b_01380
   KEGG R08549

10. 3-methyl-2-oxobutanoate:[dihydrolipoyllysine-residue (2-methylpropanoyl)transferase] lipoyllysine 2-oxidoreductase (decarboxylating, acceptor-2-methylpropanoylating), EC 1.2.4.4
   H(+) + 3-methyl-2-oxobutanoate + Enzyme N6-(lipoyl)lysine <=> CO(2) + [Dihydrolipoyllysine-residue (2-methylpropanoyl)transferase] S-(2-methylpropanoyl)dihydrolipoyllysine  (intracellular)
   Genes: Lm4b_01381 or Lm4b_01382
   KEGG R01701

11. (S)-3-Methyl-2-oxopentanoate:[dihydrolipoyllysine-residue (2-methylpropanoyl)transferase] lipoyllysine 2-oxidoreductase (decarboxylating, acceptor-2-methylpropanoylating), EC 1.2.4.4
   H(+) + (S)-3-methyl-2-oxovalerate + Enzyme N6-(lipoyl)lysine <=> CO(2) + [Dihydrolipoyllysine-residue (2-methylpropanoyl)transferase] S-(2-methylbutanoyl)dihydrolipoyllysine  (intracellular)
   Genes: Lm4b_01381 or Lm4b_01382
   KEGG R04225

12. 4-methyl-2-oxopentanoate:[dihydrolipoyllysine-residue (2-methylpropanoyl)transferase] lipoyllysine 2-oxidoreductase (decarboxylating, acceptor-2-methylpropanoylating), EC 1.2.4.4
   H(+) + 4-methyl-2-oxopentanoate + Enzyme N6-(lipoyl)lysine <=> CO(2) + [Dihydrolipoyllysine-residue (2-methylpropanoyl)transferase] S-(3-methylbutanoyl)dihydrolipoyllysine  (intracellular)
   Genes: Lm4b_01381 or Lm4b_01382
   KEGG R01702

13. 2-oxoglutarate:[dihydrolipoyllysine-residue succinyltransferase]-lipoyllysine 2-oxidoreductase (decarboxylating, acceptor-succinylating), EC 1.2.4.2
   2 H(+) + 2-oxoglutarate + Enzyme N6-(lipoyl)lysine <=> CO(2) + [Dihydrolipoyllysine-residue succinyltransferase] S-succinyldihydrolipoyllysine  (intracellular)
   Genes: Lm4b_01075 or Lm4b_01380
   KEGG R01700

14. R09094
   H(+) + formate <=> CO(2) + H2  (intracellular)
   Genes: Lm4b_02553
   KEGG R09094

15. RXN-13158.c, EC 1.1.1.85
   NAD(+) + (2R,3S)-3-isopropylmalate(2-) <=> NADH(2-) + CO(2) + 4-methyl-2-oxopentanoate  (intracellular)
   Genes: Lm4b_02000 or MetaCyc_GJF9_2956_MONOMER
   KEGG R10052

16. MNXR55224_i, EC 2.5.1.74
   H(+) + 1,4-dihydroxy-2-naphthoate + all-trans-Octaprenyl diphosphate <=> diphosphate(3-) + CO(2) + 2-demethylmenaquinol-8  (intracellular)
   Genes: MetaCyc_GJF9_3856_MONOMER

17. MNXR710_i, EC 2.1.1.163
   H(+) + S-adenosyl-L-homocysteine + menaquinol-8 <=> S-adenosyl-L-methionine + 2-demethylmenaquinol-8  (intracellular)
   Genes: MetaCyc_GJF9_2883_MONOMER

18. MNXR37815_i, EC 2.1.1.151
   H(+) + S-adenosyl-L-homocysteine + cobalt-precorrin-3 <=> S-adenosyl-L-methionine + cobalt-precorrin-2  (intracellular)
   Genes: MetaCyc_GJF9_1798_MONOMER

19. MNXR6043_i, EC 2.1.1.107
   S-adenosyl-L-homocysteine + precorrin-2(7-) <=> S-adenosyl-L-methionine + precorrin-1(8-)  (intracellular)
   Genes: MetaCyc_GJF9_1796_MONOMER

20. S-adenosyl-L-methionine:uroporphyrinogen-III C-methyltransferase, EC 2.1.1.107
   H(+) + S-adenosyl-L-homocysteine + precorrin-1(8-) <=> S-adenosyl-L-methionine + uroporphyrinogen III(8-)  (intracellular)
   KEGG R07237

21. MNXR5286_i, EC 2.1.1.107
   H(+) + 2 S-adenosyl-L-homocysteine + precorrin-2(7-) <=> 2 S-adenosyl-L-methionine + uroporphyrinogen III(8-)  (intracellular)
   Genes: MetaCyc_GJF9_1796_MONOMER

22. MNXR37817_i, EC 2.1.1.133
   S-adenosyl-L-homocysteine + cobalt-precorrin-5A <=> S-adenosyl-L-methionine + cobalt-precorrin-4  (intracellular)
   Genes: MetaCyc_GJF9_1792_MONOMER

23. MNXR36765_i, EC 2.1.1.131
   2 H(+) + precorrin-4(8-) + S-adenosyl-L-homocysteine <=> S-adenosyl-L-methionine + precorrin-3B  (intracellular)
   Genes: MetaCyc_GJF9_1792_MONOMER

24. MNXR9218_i, EC 2.1.1.195
   2 H(+) + S-adenosyl-L-homocysteine + cobalt-precorrin-6A <=> S-adenosyl-L-methionine + cobalt-precorrin-5B  (intracellular)
   Genes: MetaCyc_GJF9_1788_MONOMER

25. MNXR49698_i, EC 2.1.1.-
   S-adenosyl-L-homocysteine + a methylated methyl acceptor <=> S-adenosyl-L-methionine + a demethylated methyl acceptor  (intracellular)

26. MNXR57541_i, EC 2.1.1.221
   H(+) + S-adenosyl-L-homocysteine + N1-methylguanine9 in tRNA <=> guanine9 in tRNA + S-adenosyl-L-methionine  (intracellular)
   Genes: MetaCyc_GJF9_2694_MONOMER

27. MNXR57540_i, EC 2.1.1.228
   H(+) + S-adenosyl-L-homocysteine + N1-methylguanine37 in tRNA <=> guanine37 in tRNA + S-adenosyl-L-methionine  (intracellular)
   Genes: MetaCyc_GJF9_2694_MONOMER

28. MNXR57577_i, EC 4.1.99.17
   3 H(+) + 5'-deoxyadenosine + formate + L-methionine zwitterion + 4-amino-2-methyl-5-phosphonatomethylpyrimidine(2-) + carbon monoxide <=> S-adenosyl-L-methionine + 5-amino-1-(5-phosphonato-D-ribosyl)imidazol-3-ium  (intracellular)
   Genes: MetaCyc_GJF9_486_MONOMER

29. S-adenosyl-L-methionine:fluoride adenosyltransferase, EC 2.5.1.63
   5'-deoxy-5'-fluoroadenosine + L-methionine zwitterion <=> S-adenosyl-L-methionine + fluoride  (intracellular)
   KEGG R09637

30. MNXR24120_i, EC 2.4.99.17
   2 H(+) + an epoxyqueuosine34 in tRNA + adenine + L-methionine zwitterion <=> a 7-aminomethyl-7-deazaguanosine34 in tRNA + S-adenosyl-L-methionine  (intracellular)
   Genes: MetaCyc_GJF9_2282_MONOMER

31. MNXR63854_i, EC 2.4.2.29
   7-ammoniomethyl-7-deazaguanine + a guanine34 in tRNA <=> a 7-aminomethyl-7-deazaguanosine34 in tRNA + guanine  (intracellular)
   Genes: MetaCyc_GJF9_2281_MONOMER

32. MNXR24277_i
   S-adenosyl-L-homocysteine + a methylated ribosomal protein L11 <=> S-adenosyl-L-methionine + a non-methylated ribosomal protein L11  (intracellular)
   Genes: MetaCyc_GJF9_2193_MONOMER

33. MNXR32575_i, EC 4.2.1.75
   H2O + uroporphyrinogen III(8-) <=> hydroxymethylbilane  (intracellular)
   Genes: MetaCyc_GJF9_1796_MONOMER or MetaCyc_GJF9_2311_MONOMER

34. MNXR37222_i, EC 2.5.1.61
   4 H(+) + H2O + 4 porphobilinogen(1-) <=> 4 H(+) + 4 NH4(+) + hydroxymethylbilane  (intracellular)
   Genes: MetaCyc_GJF9_2312_MONOMER

35. Cystathionine L-homocysteine-lyase (deaminating), EC 4.4.1.8
   H2O + cystathionine <=> homocysteine zwitterion + NH4(+) + pyruvate  (intracellular)
   Genes: Lm4b_01692 or Lm4b_02340
   KEGG R01285

36. R07641, EC 6.3.4.16, 6.3.5.5
   2 H(+) + carbamoyl phosphate(2-) + 2 ADP + phosphate <=> NH4(+) + 2 ATP + bicarbonate  (intracellular)
   Genes: MetaCyc_GJF9_2751_MONOMER or MetaCyc_GJF9_2752_MONOMER
   KEGG R07641

37. MNXR6776_i, EC 4.1.1.31
   oxaloacetate + phosphate <=> bicarbonate + phosphoenolpyruvate  (intracellular)

38. MNXR61460_i, EC 1.2.1.27
   H(+) + NADH(2-) + bicarbonate + propanoyl-CoA <=> CoA + H2O + 2-methyl-3-oxopropanoate + NAD(+)  (intracellular)
   Genes: MetaCyc_GJF9_588_MONOMER

39. NADH:acceptor oxidoreductase, EC 1.6.99.3, 1.6.99.5
   H(+) + NADH(2-) + an oxidized electron acceptor <=> AH2 + NAD(+)  (intracellular)
   Genes: MetaCyc_GJF9_3860_MONOMER
   KEGG R00281

40. succinate:acceptor oxidoreductase, EC 1.3.99.1
   AH2 + fumarate(2-) <=> succinate(2-) + an oxidized electron acceptor  (intracellular)
   Genes: Lm4b_00374
   KEGG R00412

41. MNXR63289_i
   H(+) + 2-acetyllactate + an oxidized electron acceptor <=> CO(2) + butane-2,3-dione + AH2  (intracellular)

42. MNXR62000_i
   pyruvate + AH2 <=> (S)-lactate + an oxidized electron acceptor  (intracellular)
   Genes: MetaCyc_GJF9_1610_MONOMER or MetaCyc_GJF9_2285_MONOMER

43. MNXR61999_i, EC 1.1.2.3
   (S)-lactate + 2 ferricytochrome c <=> 2 a reduced c-type cytochrome + pyruvate  (intracellular)
   Genes: MetaCyc_GJF9_1610_MONOMER or MetaCyc_GJF9_2285_MONOMER

44. MNXR62021_i, EC 1.1.2.2
   2 H(+) + keto-D-fructose + a reduced c-type cytochrome <=> ferricytochrome c + D-mannitol  (intracellular)
   Genes: MetaCyc_GJF9_3906_MONOMER

45. 2-Acetolactate pyruvate-lyase (carboxylating), EC 2.2.1.6
   pyruvate + 2-Hydroxyethyl-ThPP <=> H(+) + 2-acetyllactate + Thiamine diphosphate  (intracellular)
   Genes: Lm4b_01996 or Lm4b_01997 or Lm4b_02018
   KEGG R03050, R04672

46. MNXR62612_i
   Thiamine diphosphate + a [pyruvate dehydrogenase E2 protein] N6-S-acetyldihydrolipoyl-L-lysine <=> a [pyruvate dehydrogenase E2 protein] N6-lipoyl-L-lysine + 2-Hydroxyethyl-ThPP  (intracellular)
   Genes: MetaCyc_GJF9_1604_MONOMER or MetaCyc_GJF9_1605_MONOMER

47. MNXR24112_i, EC 1.2.4.1
   H(+) + pyruvate + a [pyruvate dehydrogenase E2 protein] N6-lipoyl-L-lysine <=> CO(2) + a [pyruvate dehydrogenase E2 protein] N6-S-acetyldihydrolipoyl-L-lysine  (intracellular)
   Genes: MetaCyc_GJF9_1604_MONOMER or MetaCyc_GJF9_1605_MONOMER

48. MNXR61463_i, EC 1.2.4.4
   H(+) + 3-methyl-2-oxobutanoate + an [apo BCAA dehydrogenase E2 protein] N6-lipoyl-L-lysine <=> an [apo BCAA dehydrogenase E2 protein] N6-S-[2-methylpropanoyl]dihydrolipoyl-L-lysine + CO(2)  (intracellular)

49. MNXR19382_i, EC 2.3.1.168
   isobutyryl-CoA + an [apo BCAA dehydrogenase E2 protein] N6-dihydrolipoyl-L-lysine <=> an [apo BCAA dehydrogenase E2 protein] N6-S-[2-methylpropanoyl]dihydrolipoyl-L-lysine + CoA  (intracellular)

50. 3-methyl-2-oxobutanoate:NAD+ oxidoreductase (CoA-mehtylpropanoylating), EC 1.2.1.25
   CoA + 3-methyl-2-oxobutanoate + NAD(+) <=> NADH(2-) + CO(2) + isobutyryl-CoA  (intracellular)
   Genes: MetaCyc_GJF9_2048_MONOMER
   KEGG R01210

51. MNXR37885_i, EC 2.3.1.41
   CO(2) + a 3-oxo-palmitoyl-[acp] + holo-[acyl-carrier protein] <=> a myristoyl-[acp] + a malonyl-[acp]  (intracellular)

52. MNXR23953_i, EC 1.3.1.9
   H(+) + NADH(2-) + a trans tetradec-2-enoyl-[acp] <=> a myristoyl-[acp] + NAD(+)  (intracellular)

53. MNXR63912_i, EC 1.6.5.3, 1.6.5.9
   H(+) + NADH(2-) + L-glutamine residue <=> an ubiquinol + NAD(+)  (intracellular)
   Genes: MetaCyc_GJF9_3860_MONOMER

54. MNXR62045_i, EC 1.6.5.3
   5 H(+) + NADH(2-) + L-glutamine residue <=> 4 H(+) + an ubiquinol + NAD(+)  (intracellular)
   Genes: MetaCyc_GJF9_3860_MONOMER

55. MNXR63948_i, EC 1.3.5.2, 1.3.99.11
   (S)-dihydroorotate + L-glutamine residue <=> an ubiquinol + orotate  (intracellular)
   Genes: MetaCyc_GJF9_2749_MONOMER

56. MNXR62271_i, EC 1.1.5.5
   ethanol + L-glutamine residue <=> an ubiquinol + acetaldehyde  (intracellular)
   Genes: MetaCyc_GJF9_2430_MONOMER or MetaCyc_GJF9_4145_MONOMER

57. MNXR63906_i, EC 1.10.3.-
   4 H(+) + 2 H2O + 2 L-glutamine residue <=> 4 H(+) + 2 an ubiquinol + dioxygen  (intracellular)
   Genes: MetaCyc_GJF9_3979_MONOMER or MetaCyc_GJF9_3980_MONOMER

58. MNXR62587_i, EC 1.10.3.10, 1.10.3.11
   5 H(+) + 2 H2O + 2 L-glutamine residue <=> 5 H(+) + 2 an ubiquinol + dioxygen  (intracellular)
   Genes: MetaCyc_GJF9_3979_MONOMER or MetaCyc_GJF9_3980_MONOMER

59. MNXR63900_i, EC 1.1.5.3
   L-glutamine residue + sn-glycerol 3-phosphate(2-) <=> an ubiquinol + glycerone phosphate  (intracellular)

60. MNXR64189_i, EC 1.3.5.1
   succinate(2-) + L-glutamine residue <=> an ubiquinol + fumarate(2-)  (intracellular)
   Genes: MetaCyc_GJF9_3005_MONOMER

61. MNXR52112_i, EC 1.3.5.4
   succinate(2-) + a menaquinone <=> a menaquinol + fumarate(2-)  (intracellular)
   Genes: MetaCyc_GJF9_3005_MONOMER

62. MNXR52452_i, EC 1.1.5.4
   a menaquinol + oxaloacetate <=> a menaquinone + (S)-malate  (intracellular)

63. MNXR63934_i, EC 1.3.5.3
   protoporphyrinogen(2-) + 3 a menaquinone <=> 3 a menaquinol + Protoporphyrin  (intracellular)

64. MNXR37177_i, EC 1.1.5.4
   a quinone + (S)-malate <=> a quinol + oxaloacetate  (intracellular)
   Genes: MetaCyc_GJF9_2860_MONOMER

65. MNXR55084_i, EC 1.4.3.-, 1.4.3.16
   H(+) + succinate(2-) + Iminoaspartate <=> L-aspartate(1-) + fumarate(2-)  (intracellular)
   Genes: MetaCyc_GJF9_3005_MONOMER

66. MNXR36924_i, EC 3.4.13.21
   an L-amino acid + L-aspartate(1-) <=> a dipetide with aspartate at N-terminal + H2O  (intracellular)
   Genes: MetaCyc_GJF9_558_MONOMER

67. MNXR20784_i, EC 6.3.4.5
   H(+) + canavaninosuccinate + diphosphate(3-) + AMP <=> O-ureidohomoserine + ATP + L-aspartate(1-)  (intracellular)
   Genes: MetaCyc_GJF9_3118_MONOMER

68. MNXR21689_i
   fluoroacetaldehyde + glycerone phosphate <=> 5-fluoro-5-deoxy-d-ribulose-1-phosphate  (intracellular)

69. MNXR21688_i, EC 5.3.1.-
   5-fluoro-5-deoxy-D-ribose-1-phosphate <=> 5-fluoro-5-deoxy-d-ribulose-1-phosphate  (intracellular)

70. Phosphoenolpyruvate:glycerone phosphotransferase, EC 2.7.1.121
   pyruvate + glycerone phosphate <=> glycerone + phosphoenolpyruvate  (intracellular)
   Genes: MetaCyc_GJF9_534_MONOMER or MetaCyc_GJF9_535_MONOMER or MetaCyc_GJF9_3945_MONOMER or MetaCyc_GJF9_3946_MONOMER
   KEGG R01012

71. MNXR22215_i
   2 Fe(2+) + 2 dioxygen <=> 2 Fe(3+) + 2 superoxide  (intracellular)

72. MNXR62621_i
   H(+) + Fe(2+) + hydrogen peroxide <=> Fe(3+) + H2O + hydroxyl  (intracellular)

73. MNXR62371_i
   H(+) + 8-oxo-GTP <=> GTP + hydroxyl  (intracellular)

74. MNXR62372_i
   H(+) + 8-oxo-dGTP <=> dGTP(3-) + hydroxyl  (intracellular)

75. MNXR24366_i
   H2O + dGTP(3-) + an oxidized flavodoxin <=> a reduced flavodoxin + GTP  (intracellular)

76. MNXR24365_i
   H2O + dATP + an oxidized flavodoxin <=> ATP + a reduced flavodoxin  (intracellular)

77. MNXR24363_i
   H2O + dCTP(3-) + an oxidized flavodoxin <=> a reduced flavodoxin + CTP(3-)  (intracellular)

78. MNXR24364_i
   H2O + an oxidized flavodoxin + dUTP(3-) <=> UTP (3-) + a reduced flavodoxin  (intracellular)

79. MNXR62120_i
   H2O + 2'-deoxyribonucleoside triphosphate + an oxidized flavodoxin <=> a reduced flavodoxin + ribonucleoside triphosphate  (intracellular)
   Genes: MetaCyc_GJF9_448_MONOMER

80. MNXR14612_i, EC 2.7.7.48, 2.7.7.6
   diphosphate(3-) + RNA <=> RNA + ribonucleoside triphosphate  (intracellular)
   Genes: MetaCyc_GJF9_3826_MONOMER

81. MNXR61660_i, EC 3.1.27.1, 3.1.27.5
   RNA + H2O <=> a 3' phosphooligonucleotide + nucleoside 3'-phosphate  (intracellular)
   Genes: MetaCyc_GJF9_2298_MONOMER

82. NTP phosphohydrolase, EC 3.6.1.15, 3.6.4.13
   H2O + ribonucleoside triphosphate <=> 2 H(+) + ribonucleoside diphosphate + phosphate  (intracellular)
   Genes: MetaCyc_GJF9_1847_MONOMER
   KEGG R02319

83. 2'-Deoxyribonucleoside diphosphate:oxidized-thioredoxin 2'-oxidoreductase, EC 1.17.4.1
   thioredoxin + ribonucleoside diphosphate <=> thioredoxin disulfide + H2O + 2'-deoxyribonucleoside diphosphate  (intracellular)
   Genes: MetaCyc_GJF9_3223_MONOMER or MetaCyc_GJF9_3224_MONOMER
   KEGG R04294

84. MNXR63596_i, EC 1.8.4.11
   thioredoxin + a protein-L-methionine-(S)-S-oxide <=> thioredoxin disulfide + H2O + L-methionine zwitterion  (intracellular)
   Genes: MetaCyc_GJF9_2784_MONOMER

85. MNXR61474_i, EC 1.8.4.12
   thioredoxin + a protein-L-methionine-(R)-S-oxide <=> thioredoxin disulfide + H2O + L-methionine zwitterion  (intracellular)
   Genes: MetaCyc_GJF9_2783_MONOMER

86. MNXR61744_i, EC 3.4.11.18
   H2O + a protein with N-terminal methionine <=> L-methionine zwitterion + a peptide  (intracellular)
   Genes: MetaCyc_GJF9_2570_MONOMER

87. MNXR61786_i, EC 3.4.21.89
   H2O + a peptide with a leader sequence <=> a leader sequence + a peptide  (intracellular)
   Genes: MetaCyc_GJF9_1903_MONOMER

88. MNXR61739_i, EC 3.4.11.1, 3.4.11.14, 3.4.11.16, 3.4.11.9, 3.4.16.5, 3.4.17.1, 3.4.17.18, 3.4.17.19
   H2O + a peptide <=> an L-amino acid + a peptide  (intracellular)
   Genes: MetaCyc_GJF9_2396_MONOMER or MetaCyc_GJF9_3402_MONOMER or MetaCyc_GJF9_2025_MONOMER

89. MNXR61741_i, EC 3.4.11.-, 3.4.11.13, 3.4.11.22, 3.4.11.23
   H2O + protein polypeptide chain <=> an L-amino acid + a peptide  (intracellular)
   Genes: MetaCyc_GJF9_2396_MONOMER or MetaCyc_GJF9_3402_MONOMER

90. MNXR61746_i, EC 3.4.11.4
   H2O + tripeptide <=> an L-amino acid + dipeptide  (intracellular)
   Genes: MetaCyc_GJF9_2051_MONOMER

91. MNXR61807_i, EC 3.4.24.-, 3.4.24.55, 3.4.24.76, 3.4.24.77
   H2O + protein polypeptide chain <=> a peptide  (intracellular)
   Genes: MetaCyc_GJF9_1473_MONOMER or MetaCyc_GJF9_1474_MONOMER or MetaCyc_GJF9_2078_MONOMER or MetaCyc_GJF9_2079_MONOMER or MetaCyc_GJF9_2353_MONOMER

92. MNXR61783_i, EC 3.4.21.83, 3.4.24.16, 3.4.24.70
   oligopeptide <=> a peptide  (intracellular)
   Genes: MetaCyc_GJF9_1473_MONOMER or MetaCyc_GJF9_1474_MONOMER or MetaCyc_GJF9_2078_MONOMER or MetaCyc_GJF9_2079_MONOMER or MetaCyc_GJF9_2353_MONOMER

93. MNXR61742_i, EC 3.4.11.15, 3.4.11.20, 3.4.11.21, 3.4.11.3, 3.4.11.6, 3.4.18.1, 3.4.21.-, 3.4.21.1, 3.4.21.10, 3.4.21.100, 3.4.21.102, 3.4.21.103, 3.4.21.106, 3.4.21.107, 3.4.21.108, 3.4.21.109, 3.4.21.112, 3.4.21.117, 3.4.21.118, 3.4.21.12, 3.4.21.19, 3.4.21.2, 3.4.21.20, 3.4.21.25, 3.4.21.26, 3.4.21.3, 3.4.21.34, 3.4.21.35, 3.4.21.36, 3.4.21.37, 3.4.21.39, 3.4.21.4, 3.4.21.48, 3.4.21.49, 3.4.21.50, 3.4.21.53, 3.4.21.57, 3.4.21.59, 3.4.21.61, 3.4.21.62, 3.4.21.63, 3.4.21.64, 3.4.21.65, 3.4.21.66, 3.4.21.67, 3.4.21.70, 3.4.21.71, 3.4.21.76, 3.4.21.78, 3.4.21.79, 3.4.21.80, 3.4.21.81, 3.4.21.82, 3.4.21.90, 3.4.21.91, 3.4.21.92, 3.4.21.93, 3.4.21.94, 3.4.21.96, 3.4.21.97, 3.4.21.99, 3.4.22.1, 3.4.22.10, 3.4.22.15, 3.4.22.16, 3.4.22.2, 3.4.22.25, 3.4.22.27, 3.4.22.3, 3.4.22.30, 3.4.22.31, 3.4.22.32, 3.4.22.33, 3.4.22.34, 3.4.22.35, 3.4.22.37, 3.4.22.38, 3.4.22.39, 3.4.22.41, 3.4.22.42, 3.4.22.43, 3.4.22.44, 3.4.22.46, 3.4.22.47, 3.4.22.48, 3.4.22.50, 3.4.22.51, 3.4.22.52, 3.4.22.6, 3.4.22.67, 3.4.22.7, 3.4.22.8, 3.4.23.1, 3.4.23.12, 3.4.23.16, 3.4.23.18, 3.4.23.19, 3.4.23.2, 3.4.23.20, 3.4.23.21, 3.4.23.22, 3.4.23.23, 3.4.23.24, 3.4.23.25, 3.4.23.26, 3.4.23.28, 3.4.23.29, 3.4.23.3, 3.4.23.30, 3.4.23.31, 3.4.23.32, 3.4.23.34, 3.4.23.40, 3.4.23.41, 3.4.23.42, 3.4.23.44, 3.4.23.47, 3.4.23.49, 3.4.23.5, 3.4.24.1, 3.4.24.11, 3.4.24.12, 3.4.24.15, 3.4.24.17, 3.4.24.18, 3.4.24.20, 3.4.24.21, 3.4.24.22, 3.4.24.23, 3.4.24.24, 3.4.24.25, 3.4.24.26, 3.4.24.27, 3.4.24.28, 3.4.24.29, 3.4.24.30, 3.4.24.31, 3.4.24.33, 3.4.24.34, 3.4.24.35, 3.4.24.36, 3.4.24.37, 3.4.24.38, 3.4.24.39, 3.4.24.40, 3.4.24.41, 3.4.24.42, 3.4.24.43, 3.4.24.44, 3.4.24.45, 3.4.24.46, 3.4.24.47, 3.4.24.48, 3.4.24.49, 3.4.24.50, 3.4.24.51, 3.4.24.52, 3.4.24.53, 3.4.24.54, 3.4.24.6, 3.4.24.60, 3.4.24.61, 3.4.24.62, 3.4.24.63, 3.4.24.65, 3.4.24.66, 3.4.24.67, 3.4.24.69, 3.4.24.72, 3.4.24.73, 3.4.24.74, 3.4.24.78, 3.4.24.81, 3.4.24.83, 3.4.24.85, 3.4.25.1, 5.3.4.1
   protein polypeptide chain <=> a peptide  (intracellular)
   Genes: MetaCyc_GJF9_1473_MONOMER or MetaCyc_GJF9_1474_MONOMER or MetaCyc_GJF9_2078_MONOMER or MetaCyc_GJF9_2079_MONOMER or MetaCyc_GJF9_2353_MONOMER

94. MNXR61806_i, EC 3.4.24.32, 3.5.1.28
   H2O + peptidoglycan <=> N-acetylmuramate + a peptide  (intracellular)
   Genes: MetaCyc_GJF9_1814_MONOMER or MetaCyc_GJF9_1815_MONOMER or MetaCyc_GJF9_2267_MONOMER

95. MNXR61809_i, EC 3.4.24.57
   H2O + a O-sialoglycoprotein <=> a peptide  (intracellular)
   Genes: MetaCyc_GJF9_3096_MONOMER

96. MNXR37999_i, EC 2.7.7.56
   ribonucleoside diphosphate + a tRNA precursor with a 5' extension <=> a tRNA precursor with a 5' extension and a short 3' extension + phosphate  (intracellular)

97. MNXR19665_i, EC 3.1.26.5
   a tRNA precursor with a 5' extension and a short 3' extension <=> a single-stranded RNA + a tRNA precursor with a short 3' extension  (intracellular)
   Genes: MetaCyc_GJF9_2298_MONOMER or MetaCyc_GJF9_4174_MONOMER

98. MNXR24308_i, EC 3.1.26.5
   a tRNA precursor with a 5' extension <=> a single-stranded RNA + an uncharged tRNA  (intracellular)
   Genes: MetaCyc_GJF9_2298_MONOMER or MetaCyc_GJF9_4174_MONOMER

99. MNXR19663_i, EC 3.1.26.3
   RNase III mRNA processing substrate <=> RNase III processing product mRNA + 2 a single-stranded RNA  (intracellular)
   Genes: MetaCyc_GJF9_2298_MONOMER or MetaCyc_GJF9_2712_MONOMER

100. MNXR24321_i, EC 3.1.26.12
   RNase E mRNA processing substrate <=> RNase E processing product mRNA + a single-stranded RNA  (intracellular)
   Genes: MetaCyc_GJF9_2298_MONOMER

101. MNXR19661_i, EC 3.1.26.12
   RNase E degradation substrate mRNA <=> a single-stranded RNA  (intracellular)
   Genes: MetaCyc_GJF9_2298_MONOMER

102. MNXR24322_i, EC 3.1.26.12
   5S rRNA + 2 a single-stranded RNA <=> 9S rRNA  (intracellular)
   Genes: MetaCyc_GJF9_2298_MONOMER

103. MNXR24323_i, EC 3.1.26.12
   RNase G degradation substrate mRNA <=> 2 a single-stranded RNA  (intracellular)
   Genes: MetaCyc_GJF9_2298_MONOMER

104. MNXR38002_i, EC 3.1.13.5
   a tRNA precursor with a short 3' extension <=> an uncharged tRNA + a nucleoside monophosphate  (intracellular)

105. MNXR38000_i, EC 2.7.7.56
   ribonucleoside diphosphate + an uncharged tRNA <=> a tRNA precursor with a short 3' extension + phosphate  (intracellular)

106. MNXR37998_i, EC 3.1.13.1
   a tRNA precursor with a 5' extension and a long 3' trailer <=> a tRNA precursor with a 5' extension and a short 3' extension + a nucleoside monophosphate  (intracellular)
   Genes: MetaCyc_GJF9_2298_MONOMER

107. MNXR24313_i, EC 3.1.26.12
   a polycistronic tRNA precursor <=> a tRNA precursor with a 5' extension and a short 3' extension + a polycistronic tRNA precursor  (intracellular)
   Genes: MetaCyc_GJF9_2298_MONOMER

108. MNXR38001_i, EC 3.1.13.5
   a tRNA precursor with a 5' extension and a short 3' extension <=> a tRNA precursor with a 5' extension + a nucleoside monophosphate  (intracellular)

109. MNXR37944_i, EC 3.1.13.1
   a tRNA precursor with a 5' extension and a long 3' trailer <=> a tRNA precursor with a 5' extension + a nucleoside monophosphate  (intracellular)
   Genes: MetaCyc_GJF9_3598_MONOMER

110. MNXR36848_i, EC 3.1.13.1
   a nucleoside monophosphate <=> RNase II degradation substrate mRNA  (intracellular)
   Genes: MetaCyc_GJF9_2298_MONOMER

111. MNXR61637_i, EC 3.1.11.6
   H2O + single-stranded DNA <=> a single-stranded oligodeoxyribonucleotide + a nucleoside monophosphate  (intracellular)
   Genes: MetaCyc_GJF9_2035_MONOMER

112. MNXR24306_i, EC 3.1.26.12
   a polycistronic tRNA precursor <=> a polycistronic tRNA precursor + a tRNA precursor with a 5' extension and a long 3' trailer  (intracellular)
   Genes: MetaCyc_GJF9_2298_MONOMER

113. MNXR14429_i, EC 3.1.3.2, 3.6.1.29, 3.6.1.5
   H(+) + 2 H(+) + UMP(2-) + 2 phosphate <=> UTP (3-) + 2 H2O  (intracellular)

114. MNXR63932_i, EC 2.7.7.41
   H(+) + a 1,2-diacylglycerol-3-phosphate + CTP(3-) <=> diphosphate(3-) + a CDP-2,3,4-saturated-diacylglycerol  (intracellular)
   Genes: MetaCyc_GJF9_1970_MONOMER

115. MNXR62383_i, EC 2.5.1.-
   Geranylgeranyl diphosphate + 3 Isopentenyl diphosphate <=> 3 diphosphate(3-) + all-trans-Heptaprenyl diphosphate  (intracellular)
   Genes: MetaCyc_GJF9_2884_MONOMER or MetaCyc_GJF9_3863_MONOMER

116. MNXR63935_i, EC 2.5.1.75
   Dimethylallyl diphosphate + polynucleotide <=> diphosphate(3-) + a tRNA containing N6-dimethylallyladenosine  (intracellular)
   Genes: MetaCyc_GJF9_1937_MONOMER

117. 8-oxo-dGTP diphosphohydrolase, EC 3.6.1.55
   H(+) + H2O + 8-oxo-dGTP <=> 2 H(+) + diphosphate(3-) + 8-oxo-dGMP  (intracellular)
   Genes: MetaCyc_GJF9_1868_MONOMER
   KEGG R09832

118. MNXR63945_i, EC 3.1.7.2
   H(+) + diphosphate(3-) + GTP <=> H(+) + guanosine 3'-diphosphate 5'-triphosphate + H2O  (intracellular)
   Genes: MetaCyc_GJF9_2271_MONOMER

119. MNXR24844_i, EC 2.7.7.72
   ATP + a tRNA precursor + 2 CTP(3-) <=> 3 diphosphate(3-) + a tRNA containing a 3' CCA end  (intracellular)
   Genes: MetaCyc_GJF9_2850_MONOMER

120. MNXR9934_i, EC 3.5.4.25, 3.6.1.-, 3.6.1.19, 3.6.1.55, 3.6.1.56
   H2O + 8-oxo-GTP <=> H(+) + diphosphate(3-) + 8-oxo-GMP  (intracellular)

121. MNXR62640_i, EC 2.5.1.3
   2 H(+) + 2-Methyl-4-amino-5-hydroxymethylpyrimidine diphosphate + 2-(2-carboxy-4-methylthiazol-5-yl)ethyl phosphate <=> diphosphate(3-) + CO(2) + thiamine(1+) monophosphate(2-)  (intracellular)
   Genes: MetaCyc_GJF9_489_MONOMER

122. MNXR37884_i, EC 2.3.1.41
   CO(2) + a 3-oxo-myristoyl-[acp] + holo-[acyl-carrier protein] <=> a dodecanoyl-[acp] + a malonyl-[acp]  (intracellular)

123. MNXR62017_i, EC 2.3.1.39
   H(+) + holo-[acyl-carrier protein] + malonyl-CoA <=> CoA + a malonyl-[acp]  (intracellular)
   Genes: MetaCyc_GJF9_2715_MONOMER

124. MNXR37883_i, EC 2.3.1.41
   CO(2) + a 3-oxo-dodecanoyl-[acp] + holo-[acyl-carrier protein] <=> a decanoyl-[acp] + a malonyl-[acp]  (intracellular)

125. MNXR23951_i, EC 1.3.1.9
   H(+) + NADH(2-) + a trans-Δ2-decenoyl-[acp] <=> a decanoyl-[acp] + NAD(+)  (intracellular)

126. RXN-13872
   NAD(+) <=> cyclic ADP-ribose: C15H20N5O13P2 + nicotinamide  (intracellular)

127. RXN-13873
   cyclic ADP-ribose: C15H20N5O13P2 + H2O <=> ADP-D-ribose + H(+)  (intracellular)

128. MNXR62429_i, EC 1.1.1.35
   H(+) + NADH(2-) + acetoacetyl-CoA <=> (S)-3-hydroxybutanoyl-CoA(4-) + NAD(+)  (intracellular)

129. MNXR62675_i, EC 1.2.1.-
   H(+) + NADH(2-) + propanoyl-CoA <=> CoA + NAD(+) + propanal  (intracellular)
   Genes: MetaCyc_GJF9_1756_MONOMER

130. MNXR21100_i, EC 1.1.1.1
   H(+) + NADH(2-) + 3-methoxy-4-hydroxyphenylglycolaldehyde <=> 3-methoxy-4-hydroxyphenylglycol + NAD(+)  (intracellular)
   Genes: MetaCyc_GJF9_2430_MONOMER or MetaCyc_GJF9_4145_MONOMER

131. MNXR22914_i, EC 1.1.1.1
   H(+) + NADH(2-) + 3-methylthiopropanal <=> 3-methylthiopropanol + NAD(+)  (intracellular)
   Genes: MetaCyc_GJF9_2430_MONOMER or MetaCyc_GJF9_4145_MONOMER

132. Secondary_alcohol:NAD+ oxidoreductase, EC 1.1.1.1, 1.1.1.-
   H(+) + NADH(2-) + ketone <=> a secondary alcohol + NAD(+)  (intracellular)
   Genes: MetaCyc_GJF9_2430_MONOMER or MetaCyc_GJF9_4145_MONOMER
   KEGG R00624

133. MNXR23954_i, EC 1.3.1.9
   H(+) + NADH(2-) + a trans hexadecenoyl-[acp] <=> a palmitoyl-[acp] + NAD(+)  (intracellular)

134. MNXR37887_i, EC 3.1.2.14
   H2O + a palmitoyl-[acp] <=> H(+) + palmitate + holo-[acyl-carrier protein]  (intracellular)

135. acyl-ACP:sn-glycerol-3-phosphate 1-O-acyltransferase, EC 2.3.1.15
   sn-glycerol 3-phosphate(2-) + acyl-[acyl-carrier protein] <=> 1-acyl-sn-glycerol 3-phosphate + holo-[acyl-carrier protein]  (intracellular)
   Genes: MetaCyc_GJF9_2716_MONOMER
   KEGG R09380

136. MNXR36837_i, EC 2.3.1.41
   CO(2) + a 3-oxoacyl-[acp] + holo-[acyl-carrier protein] <=> a 2,3,4-saturated fatty acyl-[acp] + a malonyl-[acp]  (intracellular)
   Genes: MetaCyc_GJF9_3296_MONOMER

137. MNXR20330_i, EC 1.3.1.9
   H(+) + NADH(2-) + a trans-2-enoyl-[acyl-carrier protein] <=> a 2,3,4-saturated fatty acyl-[acp] + NAD(+)  (intracellular)